MetaCyc:glycolysis II (from fructose 6-phosphate) in an organism or community that the file does not name
Subsystem of Model Exported from COBRA Toolbox (emilpaulitz/PCM), a genome-scale metabolic model of an organism or community that the file does not name. It holds 10 reactions and 17 genes.

reaction | equation | compartment | EC | gene rule | PMID
R00658: 2-phospho-D-glycerate hydro-lyase (phosphoenolpyruvate-forming) | 2-Phosphoglycerate <-> H2O, water + Phosphoenolpyruvate | chloroplast | 4.2.1.11 | ATAre_1_1G65240 | -
R00762: D-Fructose-1,6-bisphosphate 1-phosphohydrolase | H2O, water + Fructose 1,6-bisphosphate -> Orthophosphate + 2 H+, proton + D-Fructose 6-phosphate | chloroplast | 3.1.3.11 | ATAre_1_3G49110 | -
R00756: ATP:D-fructose-6-phosphate 1-phosphotransferase | Adenosine 5-triphosphate + H+, proton + D-Fructose 6-phosphate -> Adenosine 5-diphosphate + Fructose 1,6-bisphosphate | chloroplast | 2.7.1.11 | ATAre_1_2G21750 or ATAre_1_5G59320 | -
R01512: ATP:3-phospho-D-glycerate 1-phosphotransferase | Adenosine 5-triphosphate + 3-Phosphoglycerate <-> Adenosine 5-diphosphate + 3-Phospho-D-glyceroyl phosphate | chloroplast | 2.7.2.3 | ATAre_1_1G50000 or ATAre_1_3G21500 | -
PyrK_h: Pyr kinase | Adenosine 5-diphosphate + Phosphoenolpyruvate + H+, proton -> Adenosine 5-triphosphate + Pyruvate | chloroplast | 2.7.1.40 | (ATAre_1_1G38690 and ATAre_1_3G32040) or (ATAre_1_3G32040 and ATAre_1_5G50840) | -
R00199: ATP:pyruvate,water phosphotransferase | H2O, water + Adenosine 5-triphosphate + Pyruvate -> Orthophosphate + Adenosine 5-monophosphate + Phosphoenolpyruvate + 2 H+, proton | chloroplast | 2.7.9.2 | - | -
R01061: D-glyceraldehyde-3-phosphate:NAD+ oxidoreductase (phosphorylating) | NAD+ + Orthophosphate + Glyceraldehyde 3-phosphate <-> NADH + H+, proton + 3-Phospho-D-glyceroyl phosphate | chloroplast | 1.2.1.12, 1.2.1.59 | ATAre_1_1G25000 or ATAre_1_1G70380 | -
R01068: D-fructose-1,6-bisphosphate D-glyceraldehyde-3-phosphate-lyase (glycerone-phosphate-forming) | Fructose 1,6-bisphosphate <-> 4 H+, proton + glycerone phosphate + Glyceraldehyde 3-phosphate | chloroplast | 4.1.2.13 | ATAre_1_2G10120 or ATAre_1_2G20810 or ATAre_1_4G45470 | -
R01015: D-glyceraldehyde-3-phosphate aldose-ketose-isomerase | Glyceraldehyde 3-phosphate <-> glycerone phosphate | chloroplast | 5.3.1.1 | ATAre_1_2G20640 | -
R01518: D-phosphoglycerate 2,3-phosphomutase | 2-Phosphoglycerate <-> 3-Phosphoglycerate | chloroplast | 5.4.2.11, 5.4.2.12 | ATAre_1_1G30390 or ATAre_1_1G68960 | -

Genes: ATAre_1_1G65240, ATAre_1_2G21750, ATAre_1_5G59320, ATAre_1_3G49110, ATAre_1_2G20640, ATAre_1_1G25000, ATAre_1_1G70380, ATAre_1_2G10120, ATAre_1_2G20810, ATAre_1_4G45470, ATAre_1_1G50000, ATAre_1_3G21500, ATAre_1_1G30390, ATAre_1_1G68960, ATAre_1_1G38690, ATAre_1_3G32040, ATAre_1_5G50840